# Nucleotide metabolism - Arthrobacter sp. FB24
KEGG pathway art01232
Organism: Arthrobacter sp. FB24 (Prokaryotes > Bacteria > Actinomycetota > Arthrobacter)
Derived from the reference map by orthology, which does not show that the pathway is active here.
Class: Pathway map

Deoxyribonucleotide biosynthesis, ADP/GDP/CDP/UDP => dATP/dGTP/dCTP/dUTP (module M00053, complete in this genome):
1. ADP => dADP. dADP + Thioredoxin disulfide + H2O <=> Thioredoxin + ADP (R02017, EC 1.17.4.1). Catalysed by ribonucleoside-diphosphate reductase alpha chain: Arth_2356; ribonucleoside-diphosphate reductase beta chain: Arth_2355.
2. dADP <=> dATP. ATP + dADP <=> ADP + dATP (R01137, EC 2.7.4.6). Catalysed by nucleoside-diphosphate kinase: Arth_2395.
3. New starting compound: GDP => dGDP. dGDP + Thioredoxin disulfide + H2O <=> GDP + Thioredoxin (R02019, EC 1.17.4.1). Catalysed by ribonucleoside-diphosphate reductase alpha chain: Arth_2356; ribonucleoside-diphosphate reductase beta chain: Arth_2355.
4. dGDP <=> dGTP. ATP + dGDP <=> ADP + dGTP (R01857, EC 2.7.4.6). Catalysed by nucleoside-diphosphate kinase: Arth_2395.
5. New starting compound: CDP => dCDP. dCDP + Thioredoxin disulfide + H2O <=> Thioredoxin + CDP (R02024, EC 1.17.4.1). Catalysed by ribonucleoside-diphosphate reductase alpha chain: Arth_2356; ribonucleoside-diphosphate reductase beta chain: Arth_2355.
6. dCDP <=> dCTP. ATP + dCDP <=> ADP + dCTP (R02326, EC 2.7.4.6). Catalysed by nucleoside-diphosphate kinase: Arth_2395.
7. New starting compound: UDP <=> dUDP. dUDP + Thioredoxin disulfide + H2O <=> Thioredoxin + UDP (R02018, EC 1.17.4.1). Catalysed by ribonucleoside-diphosphate reductase alpha chain: Arth_2356; ribonucleoside-diphosphate reductase beta chain: Arth_2355.
8. dUDP <=> dUTP. ATP + dUDP <=> ADP + dUTP (R02331, EC 2.7.4.6). Catalysed by nucleoside-diphosphate kinase: Arth_2395.

Pyrimidine deoxyribonucleotide biosynthesis, UDP => dTTP (module M00938, complete in this genome):
1. UDP <=> dUDP. Reaction R02018 (Arth_2356, Arth_2355), as in step 7 of module M00053.
2. dUDP <=> dUTP. Reaction R02331 (Arth_2395), as in step 8 of module M00053.
3. dUTP => dUMP. dUTP + H2O <=> dUMP + Diphosphate (R02100, EC 3.6.1.23). Catalysed by dUTP diphosphatase: Arth_1636.
4. dUMP => dTMP. dUMP + 5,10-Methylenetetrahydrofolate <=> Dihydrofolate + dTMP (R02101, EC 2.1.1.45). Catalysed by thymidylate synthase: Arth_3018.
5. dTMP => dTDP. ATP + dTMP <=> ADP + dTDP (R02094, EC 2.7.4.9). Catalysed by dTMP kinase: Arth_0056, Arth_0717.
6. dTDP <=> dTTP. ATP + dTDP <=> ADP + dTTP (R02093, EC 2.7.4.6). Catalysed by nucleoside-diphosphate kinase: Arth_2395.

Guanine ribonucleotide biosynthesis, IMP => GDP,GTP (module M00050, complete in this genome):
1. IMP => Xanthosine 5'-phosphate. IMP + NAD+ + H2O <=> Xanthosine 5'-phosphate + NADH + H+ (R01130, EC 1.1.1.205). Catalysed by IMP dehydrogenase: Arth_2874, Arth_2879.
2. Xanthosine 5'-phosphate => GMP. ATP + Xanthosine 5'-phosphate + Ammonia <=> AMP + Diphosphate + GMP (R01230, EC 6.3.5.2). Catalysed by GMP synthase (glutamine-hydrolysing): Arth_1270, Arth_2869. Alternatively: ATP + Xanthosine 5'-phosphate + L-Glutamine + H2O <=> AMP + Diphosphate + GMP + L-Glutamate (R01231, EC 6.3.5.2). Catalysed by GMP synthase (glutamine-hydrolysing): Arth_1270, Arth_2869.
3. GMP <=> GDP. ATP + GMP <=> ADP + GDP (R00332, EC 2.7.4.8). Catalysed by guanylate kinase: Arth_2259.
4. GDP <=> GTP. ATP + GDP <=> ADP + GTP (R00330, EC 2.7.4.6). Catalysed by nucleoside-diphosphate kinase: Arth_2395.

Pyrimidine ribonucleotide biosynthesis, UMP => UDP/UTP,CDP/CTP (module M00052, complete in this genome):
1. UMP <=> UDP. ATP + UMP <=> ADP + UDP (R00158, EC 2.7.4.22). Catalysed by uridylate kinase: Arth_1369.
2. UDP <=> UTP. ATP + UDP <=> ADP + UTP (R00156, EC 2.7.4.6). Catalysed by nucleoside-diphosphate kinase: Arth_2395.
3. UTP => CTP. ATP + UTP + Ammonia <=> ADP + Orthophosphate + CTP (R00571, EC 6.3.4.2). Catalysed by CTP synthase: Arth_1519. Alternatively: ATP + UTP + L-Glutamine + H2O <=> ADP + Orthophosphate + CTP + L-Glutamate (R00573, EC 6.3.4.2). Catalysed by CTP synthase: Arth_1519.
4. CTP <=> CDP. ATP + CDP <=> ADP + CTP (R00570, EC 2.7.4.6). Catalysed by nucleoside-diphosphate kinase: Arth_2395.

Adenine ribonucleotide biosynthesis, IMP => ADP,ATP (module M00049, complete in this genome):
1. IMP => N6-(1,2-Dicarboxyethyl)-AMP. GTP + IMP + L-Aspartate <=> GDP + Orthophosphate + N6-(1,2-Dicarboxyethyl)-AMP (R01135, EC 6.3.4.4). Catalysed by adenylosuccinate synthase: Arth_0522.
2. N6-(1,2-Dicarboxyethyl)-AMP => AMP. N6-(1,2-Dicarboxyethyl)-AMP <=> Fumarate + AMP (R01083, EC 4.3.2.2). Catalysed by adenylosuccinate lyase: Arth_4033.
3. AMP <=> ADP. ATP + AMP <=> 2 ADP (R00127, EC 2.7.4.3). Catalysed by adenylate kinase: Arth_0631, Arth_1992, Arth_2955.
4. ADP <=> ATP. ATP + NDP <=> ADP + Nucleoside triphosphate (R00331, EC 2.7.4.6). Catalysed by nucleoside-diphosphate kinase: Arth_2395.

Adenine ribonucleotide degradation, AMP => Urate (module M00958, partly present):
1. AMP => IMP. Reaction R00181. No gene is listed for this step.
2. IMP => Inosine. IMP + H2O <=> Inosine + Orthophosphate (R01126, EC 3.1.3.5). Catalysed by 5'-nucleotidase: Arth_0677; 5'-nucleotidase: Arth_0515.
3. From the substrate of step 1: AMP => Adenosine. AMP + H2O <=> Adenosine + Orthophosphate (R00183, EC 3.1.3.5). Catalysed by 5'-nucleotidase: Arth_0677; 5'-nucleotidase: Arth_0515.
4. Adenosine => Inosine. Adenosine + H2O <=> Inosine + Ammonia (R01560, EC 3.5.4.4). Catalysed by adenosine deaminase: Arth_1145; purine-nucleoside/S-methyl-5'-thioadenosine phosphorylase / adenosine deaminase: Arth_1574.
5. Inosine <=> Hypoxanthine. Inosine + Orthophosphate <=> Hypoxanthine + alpha-D-Ribose 1-phosphate (R01863, EC 2.4.2.1). Catalysed by purine-nucleoside phosphorylase: Arth_1262; purine-nucleoside/S-methyl-5'-thioadenosine phosphorylase / adenosine deaminase: Arth_1574.
6. Hypoxanthine => Xanthine. Reaction R01768 or R01769. No gene is listed for this step.
7. Xanthine => Urate. Reaction R02103 or R02107. No gene is listed for this step.

Guanine ribonucleotide degradation, GMP => Urate (module M00959, partly present):
1. GMP => Guanosine. GMP + H2O <=> Guanosine + Orthophosphate (R01227, EC 3.1.3.5). Catalysed by 5'-nucleotidase: Arth_0677; 5'-nucleotidase: Arth_0515.
2. Guanosine <=> Guanine. Guanosine + Orthophosphate <=> Guanine + alpha-D-Ribose 1-phosphate (R02147, EC 2.4.2.1). Catalysed by purine-nucleoside phosphorylase: Arth_1262; purine-nucleoside/S-methyl-5'-thioadenosine phosphorylase / adenosine deaminase: Arth_1574.
3. Guanine => Xanthine. Guanine + H2O <=> Xanthine + Ammonia (R01676, EC 3.5.4.3). Catalysed by guanine deaminase: Arth_1419, Arth_3424.
4. Xanthine => Urate. Reaction R02103 or R02107. No gene is listed for this step.

Further reactions:
Adenine <=> AMP. AMP + Diphosphate <=> Adenine + 5-Phospho-alpha-D-ribose 1-diphosphate (R00190, EC 2.4.2.7). Catalysed by adenine phosphoribosyltransferase: Arth_1509.
Adenine => Hypoxanthine. Adenine + H2O <=> Hypoxanthine + Ammonia (R01244, EC 3.5.4.2). Catalysed by adenine deaminase: Arth_0907.
Hypoxanthine => IMP. IMP + Diphosphate <=> Hypoxanthine + 5-Phospho-alpha-D-ribose 1-diphosphate (R01132, EC 2.4.2.8). Catalysed by hypoxanthine phosphoribosyltransferase: Arth_0150.
GMP => IMP. IMP + Ammonia + NADP+ <=> GMP + NADPH + H+ (R01134, EC 1.7.1.7). Catalysed by GMP reductase: Arth_2644.
dGTP => Deoxyguanosine. dGTP + H2O <=> Deoxyguanosine + Triphosphate (R01856, EC 3.1.5.1). Catalysed by dGTPase: Arth_1337.
dGMP => Deoxyguanosine. dGMP + H2O <=> Deoxyguanosine + Orthophosphate (R01968, EC 3.1.3.5). Catalysed by 5'-nucleotidase: Arth_0677; 5'-nucleotidase: Arth_0515.
Deoxyguanosine <=> Guanine. Deoxyguanosine + Orthophosphate <=> Guanine + 2-Deoxy-D-ribose 1-phosphate (R01969, EC 2.4.2.1). Catalysed by purine-nucleoside phosphorylase: Arth_1262.
Guanine => GMP. GMP + Diphosphate <=> Guanine + 5-Phospho-alpha-D-ribose 1-diphosphate (R01229, EC 2.4.2.8). Catalysed by hypoxanthine phosphoribosyltransferase: Arth_0150.
dGMP <=> dGDP. ATP + dGMP <=> ADP + dGDP (R02090, EC 2.7.4.8). Catalysed by guanylate kinase: Arth_2259.
Cytosine => Uracil. Cytosine + H2O <=> Uracil + Ammonia (R00974, EC 3.5.4.1). Catalysed by cytosine/creatinine deaminase: Arth_0892.
Uracil => UMP. UMP + Diphosphate <=> Uracil + 5-Phospho-alpha-D-ribose 1-diphosphate (R00966, EC 2.4.2.9). Catalysed by uracil phosphoribosyltransferase: Arth_0647; pyrimidine operon attenuation protein / uracil phosphoribosyltransferase: Arth_2267.
UMP => Uridine. UMP + H2O <=> Uridine + Orthophosphate (R00963, EC 3.1.3.5). Catalysed by 5'-nucleotidase: Arth_0677; 5'-nucleotidase: Arth_0515.
Uridine => Uracil. Uridine + H2O <=> Uracil + D-Ribose (R01080, EC 3.2.2.3). Catalysed by inosine/uridine nucleosidase: Arth_0081.
CMP => Cytidine. CMP + H2O <=> Cytidine + Orthophosphate (R00511, EC 3.1.3.5). Catalysed by 5'-nucleotidase: Arth_0677; 5'-nucleotidase: Arth_0515.
CMP <=> CDP. ATP + CMP <=> ADP + CDP (R00512, EC 2.7.4.25). Catalysed by CMP/dCMP kinase: Arth_1536.
Cytidine => Uridine. Cytidine + H2O <=> Uridine + Ammonia (R01878, EC 3.5.4.5). Catalysed by cytidine deaminase: Arth_1141.
dUMP => dUDP. ATP + dUMP <=> ADP + dUDP (R02098, EC 2.7.4.9). Catalysed by dTMP kinase: Arth_0056, Arth_0717.
dUMP => Deoxyuridine. dUMP + H2O <=> Deoxyuridine + Orthophosphate (R02102, EC 3.1.3.5). Catalysed by 5'-nucleotidase: Arth_0677; 5'-nucleotidase: Arth_0515.
Deoxyuridine => dUMP. ATP + Deoxyuridine <=> ADP + dUMP (R02099, EC 2.7.1.21). Catalysed by thymidine kinase: Arth_1631.
dCMP => Deoxycytidine. dCMP + H2O <=> Deoxycytidine + Orthophosphate (R01664, EC 3.1.3.5). Catalysed by 5'-nucleotidase: Arth_0677; 5'-nucleotidase: Arth_0515.
dCMP <=> dCDP. ATP + dCMP <=> ADP + dCDP (R01665, EC 2.7.4.25). Catalysed by CMP/dCMP kinase: Arth_1536.
Deoxycytidine => Deoxyuridine. Deoxycytidine + H2O <=> Deoxyuridine + Ammonia (R02485, EC 3.5.4.5). Catalysed by cytidine deaminase: Arth_1141.
dCTP => dUTP. dCTP + H2O <=> dUTP + Ammonia (R02325, EC 3.5.4.13). Catalysed by dCTP deaminase: Arth_3877.
dTMP => Thymidine. dTMP + H2O <=> Thymidine + Orthophosphate (R01569, EC 3.1.3.5). Catalysed by 5'-nucleotidase: Arth_0677; 5'-nucleotidase: Arth_0515.
Thymidine => dTMP. ATP + Thymidine <=> ADP + dTMP (R01567, EC 2.7.1.21). Catalysed by thymidine kinase: Arth_1631.
Thymidine <=> Thymine. Thymidine + Orthophosphate <=> Thymine + 2-Deoxy-D-ribose 1-phosphate (R01570, EC 2.4.2.4). Catalysed by thymidine phosphorylase: Arth_1142.
dTTP => dTMP. dTTP + H2O <=> dTMP + Diphosphate (R11323, EC 3.6.1.-). Catalysed by nucleoside triphosphate pyrophosphatase: Arth_1272.
Inosine => Hypoxanthine. Inosine + H2O <=> Hypoxanthine + D-Ribose (R01770, EC 3.2.2.1, 3.2.2.2). Catalysed by purine nucleosidase: Arth_1650; inosine/uridine nucleosidase: Arth_0081.
Adenosine => Adenine. Adenosine + H2O <=> Adenine + D-Ribose (R01245, EC 3.2.2.1). Catalysed by purine nucleosidase: Arth_1650.
Adenosine <=> Adenine. Adenosine + Orthophosphate <=> Adenine + alpha-D-Ribose 1-phosphate (R01561, EC 2.4.2.1). Catalysed by purine-nucleoside phosphorylase: Arth_1262; purine-nucleoside/S-methyl-5'-thioadenosine phosphorylase / adenosine deaminase: Arth_1574.
Xanthine => Xanthosine 5'-phosphate. Xanthosine 5'-phosphate + Diphosphate <=> Xanthine + 5-Phospho-alpha-D-ribose 1-diphosphate (R02142, EC 2.4.2.8). Catalysed by hypoxanthine phosphoribosyltransferase: Arth_0150.
Xanthosine 5'-phosphate => Xanthosine. Xanthosine 5'-phosphate + H2O <=> Xanthosine + Orthophosphate (R02719, EC 3.1.3.5). Catalysed by 5'-nucleotidase: Arth_0677; 5'-nucleotidase: Arth_0515.
Xanthosine => Xanthine. Xanthosine + H2O <=> Xanthine + D-Ribose (R02143, EC 3.2.2.1). Catalysed by purine nucleosidase: Arth_1650.
Xanthosine <=> Xanthine. Xanthosine + Orthophosphate <=> Xanthine + alpha-D-Ribose 1-phosphate (R02297, EC 2.4.2.1). Catalysed by purine-nucleoside phosphorylase: Arth_1262.
UTP => UMP. UTP + H2O <=> UMP + Diphosphate (R00662, EC 3.6.1.-). Catalysed by nucleoside triphosphate pyrophosphatase: Arth_1272.
CTP => CMP. CTP + H2O <=> CMP + Diphosphate (R00515, EC 3.6.1.-). Catalysed by nucleoside triphosphate pyrophosphatase: Arth_1272.
Guanosine => Guanine. Guanosine + H2O <=> Guanine + D-Ribose (R01677, EC 3.2.2.1). Catalysed by purine nucleosidase: Arth_1650.
XTP => Xanthosine 5'-phosphate. XTP + H2O <=> Xanthosine 5'-phosphate + Diphosphate (R02720, EC 3.6.1.66). Catalysed by XTP/dITP diphosphohydrolase: Arth_2580.
dIDP <=> dITP. ATP + dIDP <=> ADP + dITP (R03530, EC 2.7.4.6). Catalysed by nucleoside-diphosphate kinase: Arth_2395.
dITP => 2'-Deoxyinosine 5'-phosphate. dITP + H2O <=> 2'-Deoxyinosine 5'-phosphate + Diphosphate (R03531, EC 3.6.1.66). Catalysed by XTP/dITP diphosphohydrolase: Arth_2580.
2'-Deoxyinosine 5'-phosphate => Deoxyinosine. 2'-Deoxyinosine 5'-phosphate + H2O <=> Deoxyinosine + Orthophosphate (R12958, EC 3.1.3.5). Catalysed by 5'-nucleotidase: Arth_0677; 5'-nucleotidase: Arth_0515.
Deoxyinosine <=> Hypoxanthine. Deoxyinosine + Orthophosphate <=> Hypoxanthine + 2-Deoxy-D-ribose 1-phosphate (R02748, EC 2.4.2.1). Catalysed by purine-nucleoside phosphorylase: Arth_1262.
IDP <=> ITP. ATP + IDP <=> ADP + ITP (R00722, EC 2.7.4.6). Catalysed by nucleoside-diphosphate kinase: Arth_2395.
dAMP <=> dADP. ATP + dAMP <=> ADP + dADP (R01547, EC 2.7.4.3). Catalysed by adenylate kinase: Arth_0631, Arth_1992, Arth_2955.
dAMP => Deoxyadenosine. dAMP + H2O <=> Deoxyadenosine + Orthophosphate (R02088, EC 3.1.3.5). Catalysed by 5'-nucleotidase: Arth_0677; 5'-nucleotidase: Arth_0515.
Deoxyadenosine => Deoxyinosine. Deoxyadenosine + H2O <=> Deoxyinosine + Ammonia (R02556, EC 3.5.4.4). Catalysed by adenosine deaminase: Arth_1145.
Deoxyadenosine <=> Adenine. Deoxyadenosine + Orthophosphate <=> Adenine + 2-Deoxy-D-ribose 1-phosphate (R02557, EC 2.4.2.1). Catalysed by purine-nucleoside phosphorylase: Arth_1262.

Modules complete in this genome:
Adenine ribonucleotide biosynthesis, IMP => ADP,ATP (M00049)
Guanine ribonucleotide biosynthesis, IMP => GDP,GTP (M00050)
Pyrimidine ribonucleotide biosynthesis, UMP => UDP/UTP,CDP/CTP (M00052)
Deoxyribonucleotide biosynthesis, ADP/GDP/CDP/UDP => dATP/dGTP/dCTP/dUTP (M00053)
Pyrimidine deoxyribonucleotide biosynthesis, UDP => dTTP (M00938)
